Purine and Pyrimidine Biosynthesis in Escherichia coli (genome 562.55235)
Subsystem of BiGGr 562_55235, a genome-scale metabolic model of Escherichia coli (genome 562.55235). It holds 26 reactions and 21 genes.
The model file names no subsystems; reactions are grouped by the subsystem or pathway that their identifiers have in BiGG, VMH, KEGG or MetaCyc, so a group may be only a fragment of its pathway.

1. dihydroorotase (DHORTS), EC 3.5.2.3
   (S)-dihydroorotate + H2O <=> N-carbamoyl-L-aspartate(2-) + hydron  (cytosol)
   Genes: LEGNKFKD_02602

2. orotidine-5'-phosphate decarboxylase (OMPDC), EC 4.1.1.23
   hydron + orotidine 5'-phosphate(3-) => CO2 + uridine 5'-monophosphate(2-)  (cytosol)
   Genes: LEGNKFKD_02404

3. GMP reductase (GMPR), EC 1.7.1.7
   guanosine 5'-monophosphate(2-) + 2 hydron + NADPH(4-) => IMP(2-) + NADP(3-) + ammonium  (cytosol)
   Genes: LEGNKFKD_03636

4. IMP cyclohydrolase (IMPC), EC 2.1.2.3, 3.5.4.10
   H2O + IMP(2-) <=> 5-formamido-1-(5-phospho-D-ribosyl)imidazole-4-carboxamide(2-)  (cytosol)
   Genes: LEGNKFKD_04111

5. phosphoribosylaminoimidazolecarboxamide formyltransferase (AICART), EC 2.1.2.3
   (6R)-10-formyltetrahydrofolate(2-) + 5-amino-1-(5-phospho-D-ribosyl)imidazole-4-carboxamide(2-) <=> 5-formamido-1-(5-phospho-D-ribosyl)imidazole-4-carboxamide(2-) + (6S)-5,6,7,8-tetrahydrofolate(2-)  (cytosol)
   Genes: LEGNKFKD_04111

6. phosphoribosylglycinamide formyltransferase (GARFT), EC 2.1.2.2
   (6R)-10-formyltetrahydrofolate(2-) + N(1)-(5-phospho-beta-D-ribosyl)glycinamide(1-) <=> N(2)-formyl-N(1)-(5-phospho-beta-D-ribosyl)glycinamide(2-) + hydron + (6S)-5,6,7,8-tetrahydrofolate(2-)  (cytosol)
   Genes: LEGNKFKD_01189

7. phosphoribosylformylglycinamidine synthase (PRFGS), EC 6.3.5.3
   ATP(4-) + N(2)-formyl-N(1)-(5-phospho-beta-D-ribosyl)glycinamide(2-) + L-glutamine + H2O => ADP(3-) + 2-formamido-N(1)-(5-O-phosphonato-beta-D-ribosyl)acetamidine + L-glutamate(1-) + hydron + phosphate  (cytosol)
   Genes: LEGNKFKD_01129

8. phosphoribosylglycinamide synthase (PRAGSr), EC 6.3.4.13
   ATP(4-) + glycine + 5-phospho-beta-D-ribosylaminium(1-) <=> ADP(3-) + N(1)-(5-phospho-beta-D-ribosyl)glycinamide(1-) + hydron + phosphate  (cytosol)
   Genes: LEGNKFKD_04112

9. GAR transformylase-T (GART), EC 2.1.2, 2.1.2.-
   ATP(4-) + formate + N(1)-(5-phospho-beta-D-ribosyl)glycinamide(1-) => ADP(3-) + N(2)-formyl-N(1)-(5-phospho-beta-D-ribosyl)glycinamide(2-) + hydron + phosphate  (cytosol)
   Genes: LEGNKFKD_01858

10. IMP dehydrogenase (IMPD), EC 1.1.1.205
   H2O + IMP(2-) + NAD(1-) => hydron + NADH(2-) + 5'-xanthylate(2-)  (cytosol)
   Genes: LEGNKFKD_01180

11. GMP synthase (GMPS2), EC 6.3.5.2
   ATP(4-) + L-glutamine + H2O + 5'-xanthylate(2-) => adenosine 5'-monophosphate(2-) + L-glutamate(1-) + guanosine 5'-monophosphate(2-) + 2 hydron + diphosphate(3-)  (cytosol)
   Genes: LEGNKFKD_01181

12. adenylsuccinate lyase (ADSL1r), EC 4.3.2.2
   N(6)-(1,2-dicarboxylatoethyl)-AMP(4-) <=> adenosine 5'-monophosphate(2-) + fumarate(2-)  (cytosol)
   Genes: LEGNKFKD_02533

13. adenylosuccinate lyase (ADSL2r), EC 4.3.2.2
   SAICAR(4-) <=> 5-amino-1-(5-phospho-D-ribosyl)imidazole-4-carboxamide(2-) + fumarate(2-)  (cytosol)
   Genes: LEGNKFKD_02533

14. Fumarate dependent DHORD (DHORDfum), EC 1.3.98.1
   (S)-dihydroorotate + fumarate(2-) => orotate + succinate(2-)  (cytosol)

15. orotate phosphoribosyltransferase (ORPT), EC 2.4.2.10
   orotidine 5'-phosphate(3-) + diphosphate(3-) <=> orotate + 5-O-phosphonato-alpha-D-ribofuranosyl diphosphate(5-)  (cytosol)
   Genes: LEGNKFKD_00063

16. glutamine phosphoribosyldiphosphate amidotransferase (GLUPRT), EC 2.4.2.14
   L-glutamine + H2O + 5-O-phosphonato-alpha-D-ribofuranosyl diphosphate(5-) => L-glutamate(1-) + diphosphate(3-) + 5-phospho-beta-D-ribosylaminium(1-)  (cytosol)
   Genes: LEGNKFKD_01376

17. GMP synthase (GMPS), EC 6.3.5.2
   ATP(4-) + ammonium + 5'-xanthylate(2-) => adenosine 5'-monophosphate(2-) + guanosine 5'-monophosphate(2-) + 2 hydron + diphosphate(3-)  (cytosol)
   Genes: LEGNKFKD_01181

18. adenylosuccinate synthase (ADSS), EC 6.3.4.4
   L-aspartate(1-) + GTP(4-) + IMP(2-) => N(6)-(1,2-dicarboxylatoethyl)-AMP(4-) + GDP(3-) + 2 hydron + phosphate  (cytosol)
   Genes: LEGNKFKD_03932

19. dihydroorotic acid (menaquinone-8) (DHORD5)
   (S)-dihydroorotate + menaquinone-8 => menaquinol-8 + orotate  (cytosol)
   Genes: LEGNKFKD_02723

20. phosphoribosylaminoimidazole carboxylase (mutase rxn) (AIRC3), EC 5.4.99.18
   5-amino-1-(5-phosphonato-D-ribosyl)imidazole-4-carboxylate <=> 5-carboxylatoamino-1-(5-O-phosphonato-D-ribosyl)imidazole(3-)  (cytosol)
   Genes: LEGNKFKD_03196

21. dihydoorotic acid dehydrogenase (quinone8) (DHORD2)
   (S)-dihydroorotate + ubiquinone-8 => orotate + ubiquinol-8  (cytosol)
   Genes: LEGNKFKD_02723

22. CTP synthase (glutamine) (CTPS2), EC 6.3.4.2
   ATP(4-) + L-glutamine + H2O + UTP(4-) => ADP(3-) + CTP(4-) + L-glutamate(1-) + 2 hydron + phosphate  (cytosol)
   Genes: LEGNKFKD_00931

23. phosphoribosylaminoimidazolesuccinocarboxamide synthase (PRASCSi), EC 6.3.2.6
   5-amino-1-(5-phosphonato-D-ribosyl)imidazole-4-carboxylate + L-aspartate(1-) + ATP(4-) => SAICAR(4-) + ADP(3-) + hydron + phosphate  (cytosol)
   Genes: LEGNKFKD_01216

24. yUMP synthetase (YUMPS)
   D-ribofuranose 5-phosphate(2-) + uracil <=> H2O + pseudouridine 5'-phosphate(2-)  (cytosol)
   Genes: LEGNKFKD_01525

25. pseudouridine kinase (PSURIK)
   ATP(4-) + pseudouridine => ADP(3-) + hydron + pseudouridine 5'-phosphate(2-)  (cytosol)
   Genes: LEGNKFKD_01520

26. Purine Nucleoside Phorphoramidase (PNSPA)
   N(epsilon)-(5'-guanylyl)-N(alpha)-acetyl-L-lysine methyl ester(1-) + H2O => guanosine 5'-monophosphate(2-) + N(alpha)-acetyl-L-lysine methyl ester(1+)  (cytosol)
   Genes: LEGNKFKD_02562